Alanine, aspartate and glutamate metabolism in Saccharomyces cerevisiae S288C
Subsystem of The Consensus Genome-Scale Metabolic Model of Yeast (vttresearch/Comp2GPR), a genome-scale metabolic model of Saccharomyces cerevisiae S288C. It holds 21 reactions and 29 genes.

1. 1-pyrroline-5-carboxylate dehydrogenase, EC 1.2.1.88
   1-pyrroline-5-carboxylate + 2 H2O + NAD => H+ + L-glutamate + NADH  (mitochondrion)
   Evidence: PMID 387737
   Note: rxnDirection curated (PR #227)

2. aspartate transaminase, EC 2.6.1.1
   L-glutamate + oxaloacetate => 2-oxoglutarate + L-aspartate  (mitochondrion)
   Genes: AAT1 [YKL106W]
   Evidence: PMID 1482685
   Note: No significant mitochondrial flux Closed in the default model.

3. L-alanine transaminase, EC 2.6.1.2
   2-oxoglutarate + L-alanine <=> L-glutamate + pyruvate  (mitochondrion)
   Genes: ALT1 [YLR089C]

4. alanine glyoxylate aminotransferase, EC 2.6.1.44
   glyoxylate + L-alanine => L-glycine + pyruvate  (cytoplasm)
   Genes: AGX1 [YFL030W]

5. L-Alanine:2-oxoglutarate aminotransferase, EC 2.6.1.2
   2-oxoglutarate + L-alanine <=> L-glutamate + pyruvate  (cytoplasm)
   Genes: ALT2 [YDR111C]
   Note: added after new annotation (PR #142)

6. aspartate transaminase, EC 2.6.1.1
   2-oxoglutarate + L-aspartate <=> L-glutamate + oxaloacetate  (cytoplasm)
   Genes: AAT2 [YLR027C]
   Evidence: PMID 1859361

7. glutamate decarboxylase, EC 4.1.1.15
   H+ + L-glutamate => carbon dioxide + gamma-aminobutyrate  (cytoplasm)
   Genes: GAD1 [YMR250W]
   Evidence: PMID 11031268

8. 4-aminobutyrate transaminase, EC 2.6.1.19
   2-oxoglutarate + gamma-aminobutyrate => L-glutamate + succinic semialdehyde  (cytoplasm)
   Genes: UGA1 [YGR019W]
   Evidence: PMID 10590462

9. glutamate dehydrogenase (NAD), EC 1.4.1.2
   H2O + L-glutamate + NAD => 2-oxoglutarate + ammonium + H+ + NADH  (cytoplasm)
   Evidence: PMID 14554197

10. glutamate dehydrogenase (NADP), EC 1.4.1.4
   2-oxoglutarate + ammonium + H+ + NADPH => H2O + L-glutamate + NADP(+)  (cytoplasm)

11. glutamine synthetase, EC 6.3.1.2
   ammonium + ATP + L-glutamate => ADP + H+ + L-glutamine + phosphate  (cytoplasm)
   Genes: GLN1 [YPR035W]
   Evidence: PMID 9611819

12. asparagine synthase (glutamine-hydrolysing), EC 6.3.5.4
   ATP + H2O + L-aspartate + L-glutamine => AMP + diphosphate + H+ + L-asparagine + L-glutamate  (cytoplasm)
   Genes: ASN2 [YGR124W] or ASN1 [YPR145W]
   Evidence: PMID 9881155

13. L-asparaginase, EC 3.5.1.1
   H2O + L-asparagine => ammonium + L-aspartate  (cytoplasm)
   Genes: NIT3 [YLR351C] or ASP3-4 [YLR160C] or ASP1 [YDR321W] or ASP3-3 [YLR158C] or ASP3-1 [YLR155C] or ASP3-2 [YLR157C]
   Evidence: PMID 8026756

14. glutamate synthase (NADH2), EC 1.4.1.14
   2-oxoglutarate + H+ + L-glutamine + NADH => 2 L-glutamate + NAD  (cytoplasm)
   Evidence: PMID 9657994

15. glutaminase
   H2O + L-glutamine => ammonium + L-glutamate  (cytoplasm)
   Genes: (CPA2 [YJR109C] and CPA1 [YOR303W]) or (CPA2 [YJR109C] and CPA1 [YOR303W]) or (SNO1 [YMR095C] and SNZ1 [YMR096W]) or SNO2 [YNL334C] or SNO3 [YFL060C] or URA2 [YJL130C] or GUA1 [YMR217W] or HIS7 [YBR248C] or GLT1 [YDL171C]
   Evidence: PMID 3309138

16. glutamine-fructose-6-phosphate transaminase, EC 2.6.1.16
   D-fructose 6-phosphate + L-glutamine => alpha-D-glucosamine 6-phosphate + L-glutamate  (cytoplasm)
   Genes: GFA1 [YKL104C] or YMR084W
   Evidence: PMID 2656689
   Note: alternative MetaNetX ID MNXR124393 (PR #220)

17. succinate-semialdehyde dehydrogenase (NADP), EC 1.2.1.16
   H2O + NADP(+) + succinic semialdehyde => 2 H+ + NADPH + succinate  (cytoplasm)
   Evidence: PMID 11031268

18. Monoamide of a dicarboxylic acid amidohydrolase, EC 3.5.1.3
   H2O + 2-Oxoglutaramate <=> 2-oxoglutarate + ammonium  (cytoplasm)
   Note: added after new annotation (PR #142)

19. threo-3-hydroxy-L-aspartate ammonia-lyase, EC 4.3.1.16
   Threo-3-hydroxy-L-aspartate <=> ammonium + oxaloacetate  (cytoplasm)
   Genes: SRY1 [YKL218C]
   Note: added after new annotation (PR #142)

20. aspartate transaminase, EC 2.6.1.1
   2-oxoglutarate + L-aspartate <=> L-glutamate + oxaloacetate  (peroxisome)
   Genes: AAT2 [YLR027C]
   Evidence: PMID 9288922

21. L-asparaginase, EC 3.5.1.1
   H2O + L-asparagine => ammonium + L-aspartate  (extracellular)
   Genes: ASP3-2 [YLR157C] or ASP3-3 [YLR158C] or ASP3-1 [YLR155C] or ASP3-4 [YLR160C]
   Evidence: PMID 3042786